Methionine Metabolism in an organism or community that the file does not name
Subsystem of 138 (SBRG/bigg_models), a genome-scale metabolic model of an organism or community that the file does not name. It holds 14 reactions and 13 genes.

- H2O + S-Adenosyl-L-homocysteine -> Adenine + S-Ribosyl-L-homocysteine in the cytosol. S-adenosylhomocysteine nucleosidase (EC 3.2.2.9), encoded by ECO103_0159.
- S-Ribosyl-L-homocysteine -> L-Homocysteine + 4,5-dihydroxy-2,3-pentanedione in the cytosol. S-ribosylhomocysteine cleavage enzyme (EC 4.4.1.21), encoded by ECO103_3227.
- 4,5-dihydroxy-2,3-pentanedione -> (2R,4S)-2-methyl-2,4-dihydroxydihydrofuran-3-one in the cytosol. 4,5-dihydroxy-2,3-pentanedione cyclization (spontaneous), spontaneous (no gene).
- (2R,4S)-2-methyl-2,4-dihydroxydihydrofuran-3-one + H2O -> (2R,4S)-2-methyl-2,3,3,4-tetrahydroxytetrahydrofuran in the cytosol. (2R,4S)-2-methyl-2,3,3,4-tetrahydroxytetrahydrofuran synthesis (spontaneous), spontaneous (no gene).
- 4,5-dihydroxy-2,3-pentanedione -> H2O + 4-hydroxy-5-methyl-3-2H-furanone in the cytosol. 4,5-dihydroxy-2,3-pentanedione cyclization (spontaneous), spontaneous (no gene).
- L-Homocysteine + 5-Methyltetrahydrofolate -> L-Methionine + H+ + 5,6,7,8-Tetrahydrofolate in the cytosol. Methionine synthase (EC 2.1.1.13), encoded by ECO103_4764 or ECO103_4334.
- L-Methionine + ATP + H2O -> Diphosphate + S-Adenosyl-L-methionine + Phosphate in the cytosol. Methionine adenosyltransferase (EC 2.5.1.6), encoded by ECO103_3522.
- Hydrogen peroxide + L-Methionine -> H2O + L-Methionine Sulfoxide in the cytosol. Methionine oxidation (spontaneous), spontaneous (no gene).
- Reduced thioredoxin + L-Methionine Sulfoxide -> L-Methionine + Oxidized thioredoxin + H2O in the cytosol. L-methionine-S-oxide reductase (EC 1.8.4.13, 1.8.4.14), encoded by (ECO103_5017 and ECO103_3161) or (ECO103_5017 and ECO103_4384).
- Hydrogen peroxide + L-Methionine -> H2O + L-methionine-R-sulfoxide in the cytosol. Methionine oxidation 2 (spontaneous), spontaneous (no gene).
- Reduced thioredoxin + L-methionine-R-sulfoxide -> L-Methionine + Oxidized thioredoxin + H2O in the cytosol. L-methionine-R-sulfoxide reductase (EC 1.8.4.14), encoded by (ECO103_1964 and ECO103_3161) or (ECO103_1964 and ECO103_4384).
- L-Homoserine + Succinyl-CoA -> O-Succinyl-L-homoserine + CoA in the cytosol. Homoserine O-succinyltransferase (EC 2.3.1.46), encoded by ECO103_4757.
- L-Cysteine + O-Succinyl-L-homoserine -> H+ + Succinate + L-Cystathionine in the cytosol. O-succinylhomoserine lyase (L-cysteine) (EC 2.5.1.48), encoded by ECO103_4696.
- H2O + L-Cystathionine -> L-Homocysteine + Ammonium + Pyruvate in the cytosol. Cystathionine b-lyase (EC 4.4.1.8), encoded by ECO103_1762 or ECO103_3690.